Lreu_from_iBT721 (Lactobacillus_reuteri_MM41A_GEM): Purine metabolism
Organism: GEM for L.reuteri by templateiBT721
4 reactions and 6 genes.
The model file names no subsystems; reactions are grouped by the subsystem or pathway that their identifiers have in BiGG, VMH, KEGG or MetaCyc, so a group may be only a fragment of its pathway.

1. deoxyadenosine kinase, EC 2.7.1.145, 2.7.1.74, 2.7.1.76
   ATP(4-) + Deoxyadenosine => ADP + dAMP + proton  (cytosol)
   Genes: MBLCLPDI_01425 or MBLCLPDI_01655

2. deoxyguanosine kinase, EC 2.7.1.113, 2.7.1.145, 2.7.1.74
   ATP(4-) + Deoxyguanosine => ADP + dGMP + proton  (cytosol)
   Genes: MBLCLPDI_01655 or MBLCLPDI_01425

3. gnnuc, EC 3.2.2.1, 3.2.2.8
   Guanosine + H2O => Guanine + D-Ribose  (cytosol)
   Genes: MBLCLPDI_01814 or lp_2825_missing or MBLCLPDI_00108

4. nucleoside diphophate kinase ATPIDP, EC 2.7.4.6
   ATP(4-) + IDP <=> ADP + ITP  (cytosol)
   Genes: MBLCLPDI_00219